Transport Outer Membrane Porin in Salmonella enterica subsp. enterica serovar Typhimurium str. LT2 (part 1 of 2)
Subsystem of Salmonella enterica subsp. enterica serovar Typhimurium str. LT2 (cnapy-org/metabolic-pathway-maps), a genome-scale metabolic model of Salmonella enterica subsp. enterica serovar Typhimurium str. LT2. It holds 269 reactions and 5 genes.

- (R)-Propane-1,2-diol [extracellular space] ⇌ (R)-Propane-1,2-diol [periplasm]. (R)-Propane-1,2-diol transport via diffusion (extracellular to periplasm), encoded by ompN or phoE or ompF or ompC.
- (S)-Propane-1,2-diol [extracellular space] ⇌ (S)-Propane-1,2-diol [periplasm]. (S)-Propane-1,2-diol transport via diffusion (extracellular to periplasm), encoded by ompN or phoE or ompF or ompC.
- 2',3'-Cyclic AMP [extracellular space] ⇌ 2',3'-Cyclic AMP [periplasm]. 23cAMP transport via diffusion (extracellular to periplasm), encoded by ompN or phoE or ompF or ompC.
- 2',3'-Cyclic CMP [extracellular space] ⇌ 2',3'-Cyclic CMP [periplasm]. 23cCMP transport via diffusion (extracellular to periplasm), encoded by ompN or phoE or ompF or ompC.
- 2',3'-Cyclic GMP [extracellular space] ⇌ 2',3'-Cyclic GMP [periplasm]. 23cGMP transport via diffusion (extracellular to periplasm), encoded by ompN or phoE or ompF or ompC.
- 2',3'-Cyclic UMP [extracellular space] ⇌ 2',3'-Cyclic UMP [periplasm]. 23cUMP transport via diffusion (extracellular to periplasm), encoded by ompN or phoE or ompF or ompC.
- 2,3-diaminopropionate [extracellular space] ⇌ 2,3-diaminopropionate [periplasm]. 2,3-diaminopropionate transport via diffusion, encoded by ompN or phoE or ompF or ompC.
- Meso-2,6-Diaminoheptanedioate [extracellular space] ⇌ Meso-2,6-Diaminoheptanedioate [periplasm]. Meso-2,6-Diaminoheptanedioate transport via diffusion (extracellular to periplasm), encoded by ompN or phoE or ompF or ompC.
- 3,4-Dihydroxyphenylacetaldehyde [extracellular space] ⇌ 3,4-Dihydroxyphenylacetaldehyde [periplasm]. Dihydroxyphenylacetaldehyde transport via diffusion (extracellular to periplasm), encoded by ompN or phoE or ompF or ompC.
- 3'-AMP [extracellular space] ⇌ 3'-AMP [periplasm]. 3AMP transport via diffusion (extracellular to periplasm), encoded by ompN or phoE or ompF or ompC.
- 3'-cmp [extracellular space] ⇌ 3'-cmp [periplasm]. 3CMP transport via diffusion (extracellular to periplasm), encoded by ompN or phoE or ompF or ompC.
- 3'-GMP [extracellular space] ⇌ 3'-GMP [periplasm]. 3GMP transport via diffusion (extracellular to periplasm), encoded by ompC or phoE or ompN or ompF.
- L-alanine-D-glutamate-meso-2,6-diaminoheptanedioate [extracellular space] ⇌ L-alanine-D-glutamate-meso-2,6-diaminoheptanedioate [periplasm]. LalaDgluMdap (tripeptide) transport via diffusion (extracellular to periplasm), encoded by ompN or phoE or ompF or ompC.
- 3'-UMP [extracellular space] ⇌ 3'-UMP [periplasm]. 3UMP transport via diffusion (extracellular to periplasm), encoded by ompN or phoE or ompF or ompC.
- 4-Hydroxyphenylacetaldehyde [extracellular space] ⇌ 4-Hydroxyphenylacetaldehyde [periplasm]. 4-hydroxyphenylacetaldehyde transport via diffusion (extracellular to periplasm), encoded by ompN or phoE or ompF or ompC.
- L-alanine-D-glutamate-meso-2,6-diaminoheptanedioate-D-alanine [extracellular space] ⇌ L-alanine-D-glutamate-meso-2,6-diaminoheptanedioate-D-alanine [periplasm]. LalaDgluMdapDala (pentapeptide) transport via diffusion (extracellular to periplasm), encoded by ompN or phoE or ompF or ompC.
- 5-Dehydro-D-gluconate [extracellular space] ⇌ 5-Dehydro-D-gluconate [periplasm]. 5-Dehydro-D-gluconate transport via diffusion (extracellular to periplasm), encoded by ompF or phoE or ompN or ompC.
- 4-Aminobutanoate [extracellular space] ⇌ 4-Aminobutanoate [periplasm]. 4-aminobutyrate transport via diffusion (extracellular to periplasm), encoded by ompN or phoE or ompF or ompC.
- Acetoacetate [extracellular space] ⇌ Acetoacetate [periplasm]. Acetoacetate transport via diffusion (extracellular to periplasm), encoded by ompN or phoE or ompF or ompC.
- Acetaldehyde [extracellular space] ⇌ Acetaldehyde [periplasm]. Acetaldehyde transport via diffusion (extracellular to periplasm), encoded by ompN or phoE or ompF or ompC.
- N-Acetyl-D-galactosamine 1-phosphate [extracellular space] ⇌ N-Acetyl-D-galactosamine 1-phosphate [periplasm]. N-acetyl-D-galactosamine 1-phosphate transport via diffusion (extracellular to periplasm), encoded by ompN or phoE or ompF or ompC.
- N-Acetyl-D-galactosamine [extracellular space] ⇌ N-Acetyl-D-galactosamine [periplasm]. N-acetyl-D-galactosamine transport via diffusion (extracellular to periplasm), encoded by ompN or phoE or ompF or ompC.
- N-Acetyl-D-glucosamine 1-phosphate [extracellular space] ⇌ N-Acetyl-D-glucosamine 1-phosphate [periplasm]. N-acetyl-D-glucosamine 1-phosphate transport via diffusion (extracellular to periplasm), encoded by ompN or phoE or ompF or ompC.
- N-Acetyl-D-glucosamine [extracellular space] ⇌ N-Acetyl-D-glucosamine [periplasm]. N-Acetyl-D-glucosamine transport via diffusion (extracellular to periplasm), encoded by ompN or phoE or ompF or ompC.
- N-Acetyl-D-mannosamine [extracellular space] ⇌ N-Acetyl-D-mannosamine [periplasm]. N-acetyl-D-mannosamine transport via diffusion (extracellular to periplasm), encoded by ompF or ompC or phoE or ompN.
- N-Acetylmuramate [extracellular space] → N-Acetylmuramate [periplasm]. N-acetylmuramate transport via diffusion (extracellular to periplasm), encoded by ompN or phoE or ompF or ompC.
- O-Acetyl-L-serine [extracellular space] ⇌ O-Acetyl-L-serine [periplasm]. O-Acetyl-L-serine transport via diffusion (extracellular to periplasm), encoded by ompN or phoE or ompF or ompC.
- Acetate [extracellular space] ⇌ Acetate [periplasm]. Acetate transport via diffusion (extracellular to periplasm), encoded by ompN or phoE or ompF or ompC.
- Adenine [extracellular space] ⇌ Adenine [periplasm]. Adenine transport via diffusion (extracellular to periplasm), encoded by ompN or phoE or ompF or ompC.
- Agmatine [extracellular space] ⇌ Agmatine [periplasm]. Agmatine transport via diffusion (extracellular to periplasm), encoded by ompN or phoE or ompF or ompC.
- 2-Oxoglutarate [extracellular space] ⇌ 2-Oxoglutarate [periplasm]. Alpha-ketoglutarate transport via diffusion (extracellular to periplasm), encoded by ompN or phoE or ompF or ompC.
- D-Alanyl-D-alanine [extracellular space] ⇌ D-Alanyl-D-alanine [periplasm]. D-alanyl-D-alanine (DalaDala) transport via diffusion (extracellular to periplasm), encoded by ompN or phoE or ompF or ompC.
- L-Alanine [extracellular space] ⇌ L-Alanine [periplasm]. L-alanine transport via diffusion (extracellular to periplasm), encoded by ompN or phoE or ompF or ompC.
- Allantoin [extracellular space] ⇌ Allantoin [periplasm]. Allantoin transport via diffusion (extracellular to periplasm), encoded by ompN or phoE or ompF or ompC.
- D-Allose [extracellular space] ⇌ D-Allose [periplasm]. Allose transport via diffusion (extracellular to periplasm), encoded by ompN or phoE or ompF or ompC.
- AMP [extracellular space] ⇌ AMP [periplasm]. AMP transport via diffusion (extracellular to periplasm), encoded by ompC or ompF or ompN or phoE.
- N-Acetyl-D-glucosamine(anhydrous)N-Acetylmuramic acid [extracellular space] ⇌ N-Acetyl-D-glucosamine(anhydrous)N-Acetylmuramic acid [periplasm]. GlcNAc-anhMurNAc transport via diffusion (extracellular to periplasm), encoded by ompN or phoE or ompF or ompC.
- L-Arabinose [extracellular space] ⇌ L-Arabinose [periplasm]. L-arabinose transport via diffusion (extracellular to periplasm), encoded by ompN or phoE or ompF or ompC.
- L-Arginine [extracellular space] ⇌ L-Arginine [periplasm]. L-arginine transport via diffusion (extracellular to periplasm), encoded by ompN or phoE or ompF or ompC.
- L-Ascorbate [extracellular space] ⇌ L-Ascorbate [periplasm]. L-ascorbate transport via diffusion (extracellular to periplasm), encoded by ompN or phoE or ompF or ompC.
- L-Asparagine [extracellular space] ⇌ L-Asparagine [periplasm]. L-asparagine transport via diffusion (extracellular to periplasm), encoded by ompN or phoE or ompF or ompC.
- Arsenite [extracellular space] ⇌ Arsenite [periplasm]. Arsenite transport via diffusion (extracellular to periplasm), encoded by ompN or phoE or ompF or ompC.
- L-Aspartate [extracellular space] ⇌ L-Aspartate [periplasm]. L-aspartate transport via diffusion (extracellular to periplasm), encoded by ompN or phoE or ompF or ompC.
- Beta-Alanine [extracellular space] ⇌ Beta-Alanine [periplasm]. Beta-alanine transport via diffusion (extracellular to periplasm), encoded by ompN or phoE or ompF or ompC.
- Butanesulfonate [extracellular space] ⇌ Butanesulfonate [periplasm]. Butanesulfonate transport via diffusion (extracellular to periplasm), encoded by ompN or phoE or ompF or ompC.
- Butyrate (n-C4:0) [extracellular space] ⇌ Butyrate (n-C4:0) [periplasm]. Butyrate transport via diffusion (extracellular to periplasm), encoded by ompN or phoE or ompF or ompC.
- Calcium [extracellular space] ⇌ Calcium [periplasm]. Calcium (Ca+2) transport via diffusion (extracellular to periplasm) (EC 3.6.3.8), encoded by ompN or phoE or ompF or ompC.
- Cadmium [extracellular space] ⇌ Cadmium [periplasm]. Cadmium (Cd+2) transport via diffusion (extracellular to periplasm), encoded by ompN or phoE or ompF or ompC.
- Cys-Gly [extracellular space] ⇌ Cys-Gly [periplasm]. L-Cysteinylglycine transport via diffusion (extracellular to periplasm), encoded by ompN or phoE or ompF or ompC.
- Choline [extracellular space] ⇌ Choline [periplasm]. Choline transport via diffusion (extracellular to periplasm), encoded by ompN or phoE or ompF or ompC.
- Citrate [extracellular space] ⇌ Citrate [periplasm]. Citrate transport via diffusion (extracellular to periplasm), encoded by ompN or phoE or ompF or ompC.
- Isocitrate [extracellular space] ⇌ Isocitrate [periplasm]. Citrate transport via diffusion extracellular to periplasm, encoded by ompN or phoE or ompF or ompC.
- Cis-Aconitate [extracellular space] ⇌ Cis-Aconitate [periplasm]. Cisaconitat transport via diffusion extracellular to periplasm, encoded by ompN or phoE or ompF or ompC.
- Chloride [extracellular space] ⇌ Chloride [periplasm]. Chloride (Cl-1) transport via diffusion (extracellular to periplasm), encoded by ompN or phoE or ompF or ompC.
- CMP [extracellular space] ⇌ CMP [periplasm]. CMP transport via diffusion (extracellular to periplasm), encoded by ompN or phoE or ompF or ompC.
- CO2 [extracellular space] ⇌ CO2 [periplasm]. CO2 transport via diffusion (extracellular to periplasm), encoded by ompN or phoE or ompF or ompC.
- Co2+ [extracellular space] ⇌ Co2+ [periplasm]. Cobalt (Co+2) transport via diffusion (extracellular to periplasm), encoded by ompN or phoE or ompF or ompC.
- L-Carnitine [extracellular space] ⇌ L-Carnitine [periplasm]. L-carnitine transport via diffusion (extracellular to periplasm), encoded by ompN or phoE or ompF or ompC.
- Cytosine [extracellular space] ⇌ Cytosine [periplasm]. Cytosine transport via diffusion (extracellular to periplasm), encoded by ompN or phoE or ompF or ompC.
- Cu2+ [extracellular space] ⇌ Cu2+ [periplasm]. Copper (Cu+2) transport via diffusion (extracellular to periplasm), encoded by ompF or ompC or phoE or ompN.
- Cu+ [extracellular space] ⇌ Cu+ [periplasm]. Copper (Cu+1) transport via diffusion (extracellular to periplasm), encoded by ompN or phoE or ompF or ompC.
- Hydrogen cyanide [extracellular space] ⇌ Hydrogen cyanide [periplasm]. Cyanide transport via diffusion (extracellular to periplasm), encoded by ompN or phoE or ompF or ompC.
- Cyanate [extracellular space] ⇌ Cyanate [periplasm]. Cyanate transport via diffusion (extracellular to periplasm), encoded by ompN or phoE or ompF or ompC.
- D-Cysteine [extracellular space] ⇌ D-Cysteine [periplasm]. D-cysteine transport via diffusion (extracellular to periplasm), encoded by ompN or phoE or ompF or ompC.
- L-Cysteine [extracellular space] ⇌ L-Cysteine [periplasm]. L-cysteine transport via diffusion (extracellular to periplasm), encoded by ompN or phoE or ompF or ompC.
- L-Cystine [extracellular space] ⇌ L-Cystine [periplasm]. L cystine transport via diffusion extracellular to periplasm, encoded by ompN or phoE or ompF or ompC.
- Cytidine [extracellular space] ⇌ Cytidine [periplasm]. Cytidine transport via diffusion (extracellular to periplasm), encoded by ompN or phoE or ompF or ompC.
- D-Alanine [extracellular space] ⇌ D-Alanine [periplasm]. D-Alanine transport via diffusion (extracellular to periplasm), encoded by ompN or phoE or ompF or ompC.
- DAMP [extracellular space] ⇌ DAMP [periplasm]. DAMP transport via diffusion (extracellular to periplasm), encoded by ompN or phoE or ompF or ompC.
- 1,5-Diaminopentane [extracellular space] ⇌ 1,5-Diaminopentane [periplasm]. 1,5-Diaminopentane transport via diffusion (extracellular to periplasm), encoded by ompN or phoE or ompF or ompC.
- Decanoate (n-C10:0) [extracellular space] ⇌ Decanoate (n-C10:0) [periplasm]. Decanoate transport via diffusion (extracellular to periplasm), encoded by ompN or phoE or ompF or ompC.
- DCMP [extracellular space] ⇌ DCMP [periplasm]. DCMP transport via diffusion (extracellular to periplasm), encoded by ompN or phoE or ompF or ompC.
- 2-Dehydro-3-deoxy-D-gluconate [extracellular space] ⇌ 2-Dehydro-3-deoxy-D-gluconate [periplasm]. 2-dehydro-3-deoxy-D-gluconate transport via diffusion (extracellular to periplasm), encoded by ompN or phoE or ompF or ompC.
- DGMP [extracellular space] ⇌ DGMP [periplasm]. DGMP transport via diffusion (extracellular to periplasm), encoded by ompN or phoE or ompF or ompC.
- Deoxyguanosine [extracellular space] ⇌ Deoxyguanosine [periplasm]. Deoxyguanosine transport via diffusion (extracellular to periplasm), encoded by ompN or phoE or ompF or ompC.
- Dihydroxyacetone [extracellular space] ⇌ Dihydroxyacetone [periplasm]. Dihydroxyacetone transport via diffusion (extracellular to periplasm), encoded by ompN or phoE or ompF or ompC.
- DIMP [extracellular space] ⇌ DIMP [periplasm]. DIMP transport via diffusion (extracellular to periplasm), encoded by ompN or phoE or ompF or ompC.
- Deoxyinosine [extracellular space] ⇌ Deoxyinosine [periplasm]. Deoxyinosine transport via diffusion (extracellular to periplasm), encoded by ompN or phoE or ompF or ompC.
- Dimethyl sulfoxide [extracellular space] ⇌ Dimethyl sulfoxide [periplasm]. Dimethyl sulfoxide transport via diffusion (extracellular to periplasm), encoded by ompN or phoE or ompF or ompC.
- Dimethyl sulfide [extracellular space] ⇌ Dimethyl sulfide [periplasm]. Dimethyl sulfide transport via diffusion (extracellular to periplasm), encoded by ompN or phoE or ompF or ompC.
- Dopamine [extracellular space] ⇌ Dopamine [periplasm]. Dopamine transport via diffusion (extracellular to periplasm), encoded by ompN or phoE or ompF or ompC.
- D-Serine [extracellular space] ⇌ D-Serine [periplasm]. D-serine transport via diffusion (extracellular to periplasm), encoded by ompN or phoE or ompF or ompC.
- DTMP [extracellular space] ⇌ DTMP [periplasm]. DTMP transport via diffusion (extracellular to periplasm), encoded by ompN or phoE or ompF or ompC.
- DUMP [extracellular space] ⇌ DUMP [periplasm]. DUMP transport via diffusion (extracellular to periplasm), encoded by ompN or phoE or ompF or ompC.
- D-Lactate [extracellular space] ⇌ D-Lactate [periplasm]. D-lactate transport via diffusion (extracellular to periplasm), encoded by ompN or phoE or ompF or ompC.
- Ethanolamine [extracellular space] ⇌ Ethanolamine [periplasm]. Ethanolamine transport via diffusion (extracellular), encoded by ompN or phoE or ompF or ompC.
- Ethanesulfonate [extracellular space] ⇌ Ethanesulfonate [periplasm]. Ethanesulfonate transport via diffusion (extracellular to periplasm), encoded by ompN or phoE or ompF or ompC.
- Ethanol [extracellular space] ⇌ Ethanol [periplasm]. Ethanol transport via diffusion (extracellular to periplasm), encoded by ompN or phoE or ompF or ompC.
- D-Fructose 6-phosphate [extracellular space] ⇌ D-Fructose 6-phosphate [periplasm]. Fructose 6-phosphate transport via diffusion (extracellular to periplasm), encoded by ompN or phoE or ompF or ompC.
- Formaldehyde [extracellular space] ⇌ Formaldehyde [periplasm]. Formaldehyde transport via diffusion (extracellular to periplasm), encoded by ompN or phoE or ompF or ompC.
- Fe2+ [extracellular space] ⇌ Fe2+ [periplasm]. Iron (II) transport via diffusion (extracellular to periplasm), encoded by ompN or phoE or ompF or ompC.
- Fe3+ [extracellular space] ⇌ Fe3+ [periplasm]. Iron (III) transport via diffusion (extracellular to periplasm), encoded by ompN or phoE or ompF or ompC.
- Formate [extracellular space] ⇌ Formate [periplasm]. Formate transport via diffusion (extracellular to periplasm), encoded by ompN or phoE or ompF or ompC.
- Fructoselysine [extracellular space] ⇌ Fructoselysine [periplasm]. Fructoselysine transporter via diffusion (extracellular), encoded by ompN or phoE or ompF or ompC.
- D-Fructuronate [extracellular space] ⇌ D-Fructuronate [periplasm]. D-fructuronate transport via diffusion (extracellular), encoded by ompN or phoE or ompF or ompC.
- D-Fructose [extracellular space] ⇌ D-Fructose [periplasm]. D-fructose transport via diffusion (extracellular to periplasm), encoded by ompN or phoE or ompF or ompC.
- L-Fucose [extracellular space] ⇌ L-Fucose [periplasm]. L-fucose transport via diffusion (extracellular to periplasm), encoded by ompN or phoE or ompF or ompC.
- Fumarate [extracellular space] ⇌ Fumarate [periplasm]. Fumarate transport via diffusion (extracellular to periplasm), encoded by ompN or phoE or ompF or ompC.
- D-Glucose 1-phosphate [extracellular space] ⇌ D-Glucose 1-phosphate [periplasm]. D-glucose 1-phosphate transport via diffusion, encoded by ompN or phoE or ompF or ompC.
- Sn-Glycero-3-phosphocholine [extracellular space] ⇌ Sn-Glycero-3-phosphocholine [periplasm]. Glycero-3-phosphocholine transport via diffusion (extracellular to periplasm), encoded by ompN or phoE or ompF or ompC.
- Sn-Glycero-3-phosphoethanolamine [extracellular space] ⇌ Sn-Glycero-3-phosphoethanolamine [periplasm]. Glycero-3-phosphoethanolamine transport via diffusion (extracellular to periplasm), encoded by ompN or phoE or ompF or ompC.
- Glycerophosphoglycerol [extracellular space] ⇌ Glycerophosphoglycerol [periplasm]. Glycerophoglycerol transport via diffusion (extracellular to periplasm), encoded by ompN or phoE or ompF or ompC.
- Sn-Glycero-3-phospho-1-inositol [extracellular space] ⇌ Sn-Glycero-3-phospho-1-inositol [periplasm]. Glycero-3-phospho-1-inositol transport via diffusion (extracellular to periplasm), encoded by ompN or phoE or ompF or ompC.
- Glycerophosphoserine [extracellular space] ⇌ Glycerophosphoserine [periplasm]. Glycerophosphserine transport via diffusion (extracellular to periplasm), encoded by ompN or phoE or ompF or ompC.
- D-Glucose 6-phosphate [extracellular space] ⇌ D-Glucose 6-phosphate [periplasm]. Glucose 6-phosphate transport via diffusion (extracellular to periplasm), encoded by ompN or phoE or ompF or ompC.
- Alpha-D-Galactose 1-phosphate [extracellular space] ⇌ Alpha-D-Galactose 1-phosphate [periplasm]. D-galactose 1-phosphate transport via diffusion (extracellular to periplasm), encoded by ompN or phoE or ompF or ompC.
- Beta D-Galactose [extracellular space] ⇌ Beta D-Galactose [periplasm]. Beta D-galactose transport via diffusion (extracellular to periplasm), encoded by ompN or phoE or ompF or ompC.
- L-Galactonate [extracellular space] ⇌ L-Galactonate [periplasm]. L-galactonate transport via diffusion (extracellular to periplasm), encoded by ompF or ompC or ompN or phoE.
- D-Galactonate [extracellular space] ⇌ D-Galactonate [periplasm]. D-galactonate transport via diffusion (extracellular to periplasm), encoded by ompN or phoE or ompF or ompC.
- D-Galactarate [extracellular space] ⇌ D-Galactarate [periplasm]. D-galactarte transport via diffusion (extracellular to periplasm), encoded by ompN or phoE or ompF or ompC.
- Galactitol [extracellular space] ⇌ Galactitol [periplasm]. Galactitol transport via diffusion (extracellular to periplasm), encoded by ompN or phoE or ompF or ompC.
- D-Galacturonate [extracellular space] ⇌ D-Galacturonate [periplasm]. D-galacturonate transport via diffusion (extracellular to periplasm), encoded by ompN or phoE or ompF or ompC.
- D-Galactose [extracellular space] ⇌ D-Galactose [periplasm]. D-galactose transport via diffusion (extracellular to periplasm), encoded by ompN or phoE or ompF or ompC.
- D-Glucosamine 6-phosphate [extracellular space] ⇌ D-Glucosamine 6-phosphate [periplasm]. D-glucosamine 6-phosphate transport via diffusion (extracellular to periplasm), encoded by ompN or phoE or ompF or ompC.
- D-Glucosamine [extracellular space] ⇌ D-Glucosamine [periplasm]. D-glucosamine transport via diffusion (extracellular to periplasm), encoded by ompN or phoE or ompF or ompC.
- Gamma-butyrobetaine [extracellular space] ⇌ Gamma-butyrobetaine [periplasm]. Gamma-butyrobetaine transport via diffusion (extracellular to periplasm), encoded by ompN or phoE or ompF or ompC.
- GDP [extracellular space] ⇌ GDP [periplasm]. GDP transport via diffusion (extracellular to periplasm), encoded by ompC or phoE or ompN or ompF.
- D-Gluconate [extracellular space] ⇌ D-Gluconate [periplasm]. D-gluconate transport via diffusion (extracellular to periplasm), encoded by ompN or phoE or ompF or ompC.
- D-Glucarate [extracellular space] ⇌ D-Glucarate [periplasm]. D-glucarate transport via diffusion (extracellular to periplasm), encoded by ompN or phoE or ompF or ompC.
- D-Glucuronate 1-phosphate [extracellular space] ⇌ D-Glucuronate 1-phosphate [periplasm]. D-glucuronate 1-phosphate transport via diffusion (extracellular to periplasm), encoded by ompN or phoE or ompF or ompC.
- D-Glucuronate [extracellular space] ⇌ D-Glucuronate [periplasm]. D-glucuronat transport via diffusion (extracellular to periplasm), encoded by ompN or phoE or ompF or ompC.
- D-Glucose [extracellular space] ⇌ D-Glucose [periplasm]. Glucose transport via diffusion (extracellular to periplasm), encoded by phoE or ompF or ompN or ompC.
- D-Glucose [extracellular space] → D-Glucose [periplasm]. Glucose transport via diffusion (extracellular to periplasm), encoded by lamB.
- L-Glutamine [extracellular space] ⇌ L-Glutamine [periplasm]. L-glutamine transport via diffusion (extracellular to periplasm), encoded by ompC or ompF or ompN or phoE.
- L-Glutamate [extracellular space] ⇌ L-Glutamate [periplasm]. L-glutamate transport via diffusion (extracellular to periplasm), encoded by ompN or phoE or ompF or ompC.
- D-Glyceraldehyde [extracellular space] ⇌ D-Glyceraldehyde [periplasm]. Glyceraldehyde transport via diffusion (extracellular to periplasm), encoded by ompN or phoE or ompF or ompC.
- Glycine betaine [extracellular space] ⇌ Glycine betaine [periplasm]. Glycine betaine transport via diffusion (extracellular to periplasm), encoded by phoE or ompF or ompN or ompC.
- Glycine betaine [extracellular space] ⇌ Glycine betaine [periplasm]. Glycine betaine transport via diffusion (extracellular to periplasm), no gene assigned.
- Glycerol 2-phosphate [extracellular space] ⇌ Glycerol 2-phosphate [periplasm]. Glycerol-2-phosphate transport via diffusion (extracellular to periplasm), encoded by ompN or phoE or ompF or ompC.
- Glycerol 3-phosphate [extracellular space] ⇌ Glycerol 3-phosphate [periplasm]. Glycerol-3-phosphate transport via diffusion (extracellular to periplasm), encoded by ompN or phoE or ompF or ompC.
- (R)-Glycerate [extracellular space] ⇌ (R)-Glycerate [periplasm]. D-glycerate transport via diffusion (extracellular to periplasm), encoded by ompN or phoE or ompF or ompC.
- Glycolate [extracellular space] ⇌ Glycolate [periplasm]. Glycolate transport via diffusion (extracellular to periplasm), encoded by ompN or phoE or ompF or ompC.
- Glycerol [extracellular space] ⇌ Glycerol [periplasm]. Glycerol transport via diffusion (extracellular to periplasm), encoded by ompN or phoE or ompF or ompC.